Mycobacterium tuberculosis iNJ661v (igemuoftATG/fba-database): Polyprenyl Metabolism
Organism: Mycobacterium tuberculosis
17 reactions and 13 genes.

reaction | equation | compartment | EC | gene rule | PMID
1 deoxy D xylulose 5 phosphate synthase | Pyruvate + Glyceraldehyde-3-phosphate + H => 1-deoxy-D-xylulose-5-phosphate + CO2 | cytosol | 2.2.1.7 | dxs1  or  dxs2 | -
1 deoxy D xylulose reductoisomerase | 1-deoxy-D-xylulose-5-phosphate + Nicotinamide-adenine-dinucleotide-phosphate-reduced + H => 2-C-methyl-D-erythritol-4-phosphate + Nicotinamide-adenine-dinucleotide-phosphate | cytosol | 1.1.1.267 | dxr | -
2 C methyl D erythritol 4 phosphate cytidylyltransferase | CTP + 2-C-methyl-D-erythritol-4-phosphate + H => Diphosphate + 4-cytidine-5-diphospho-2-C-methyl-D-erythritol | cytosol | 2.7.7.60 | ispD | -
4 cytidine 5 diphospho 2 C methyl D erythritol kinase | 4-cytidine-5-diphospho-2-C-methyl-D-erythritol + ATP => 2-phospho-4-cytidine-5-diphospho-2-C-methyl-D-erythritol + ADP + H | cytosol | 2.7.1.148 | ispE | -
2 C methyl D erythritol 2 4 cyclodiphosphate synthase | 2-phospho-4-cytidine-5-diphospho-2-C-methyl-D-erythritol => 2-C-methyl-D-erythritol-2-4-cyclodiphosphate + CMP | cytosol | 4.6.1.12 | ispF | -
2C methyl D erythritol 2 4 cyclodiphosphate dehydratase | 2-C-methyl-D-erythritol-2-4-cyclodiphosphate + H => H2O + 1-hydroxy-2-methyl-2-E-butenyl-4-diphosphate | cytosol | - | - | -
1 hydroxy 2 methyl 2 E butenyl 4 diphosphate reductase ipdp | 1-hydroxy-2-methyl-2-E-butenyl-4-diphosphate + H + Nicotinamide-adenine-dinucleotide-reduced => H2O + Isopentenyl-diphosphate + Nicotinamide-adenine-dinucleotide | cytosol | 1.17.1.2 | - | -
Decaprenyl diphosphate synthase | 7 Isopentenyl-diphosphate + Farnesyl-diphosphate => E-E-E-E-E-E-E-Z-Z-Decaprenyl-diphosphate + 7 Diphosphate | cytosol | - | - | -
decaprenyl diphosphatase | H2O + E-E-E-E-E-E-E-Z-Z-Decaprenyl-diphosphate => E-E-E-E-E-E-E-Z-Z-decaprenyl-phosphate + Phosphate + H | cytosol | - | Rv2136c | -
phosphoribose transferase undecaprenyl phosphate | E-E-E-E-E-E-E-Z-Z-decaprenyl-phosphate + 5-Phospho-alpha-D-ribose-1-diphosphate => decaprenylphosphoryl-beta-D-5-phosphoribose + Diphosphate | cytosol | - | ubiA | -
decaprenylphosphoryl ribose phosphate dephosphatase | H2O + decaprenylphosphoryl-beta-D-5-phosphoribose => decaprenylphosphoryl-beta-D-5-ribose + Phosphate | cytosol | - | - | -
decaprenylphosphoryl ribose arabinofuranose isomerization | decaprenylphosphoryl-beta-D-5-ribose <=> decaprenylphosphoryl-beta-D-arabinofuranose | cytosol | - | dprE1  and  dprE2 | -
undecaprenyl diphosphate synthase | E-E-E-E-E-E-E-Z-Z-Decaprenyl-diphosphate + Isopentenyl-diphosphate => Undecaprenyl-diphosphate + Diphosphate | cytosol | - | Rv2361c | -
decaprenyl synthase | 7 Isopentenyl-diphosphate + Farnesyl-diphosphate => 7 Diphosphate + all-trans-Decaprenyl-diphosphate | cytosol | 2.5.1.91 | - | -
undecaprenyl diphosphate synthase | Isopentenyl-diphosphate + all-trans-Decaprenyl-diphosphate => Undecaprenyl-diphosphate + Diphosphate | cytosol | - | Rv2361c | -
geranyltranstransferase | Isopentenyl-diphosphate + Geranyl-diphosphate => Diphosphate + Farnesyl-diphosphate | cytosol | 2.5.1.10 | Rv1086 | -
isopentenyl diphosphate D isomerase | Isopentenyl-diphosphate <=> Dimethylallyl-diphosphate | cytosol | 5.3.3.2 | idi | -

Genes: ispE, Rv2136c, dprE1, dprE2, ubiA, dxr, dxs1, dxs2, Rv1086, idi, ispF, ispD, Rv2361c